Phosphotransferase system (PTS) - Halomonas sp. A3H3
KEGG pathway haah02060
Organism: Halomonas sp. A3H3 (Prokaryotes > Bacteria > other Gammaproteobacteria > Halomonas)
Projected from a reference pathway through KEGG orthologs, so not all of it need apply to this organism.
Only part of this genome's gene assignments is listed here.
Class: Environmental Information Processing > Membrane transport

[Interactions and regulation (reference wiring, genes placed by orthology)]
* Key: -> activation, -| inhibition, => induced expression, =| repressed expression, --- binding, -+- dissociation, ..> indirect effect, -/- lost interaction, ... state change.
* fruK is linked to beta-D-Fructose 1,6-bisphosphate (relation type not given)
* ptsP -> ptsO (phosphorylation)
* ptsO -> ptsN (phosphorylation)
* Nitrogen is linked to ptsN (relation type not given)

[Genes]
* fruK (HALA3H3_800073): 1-phosphofructokinase [K00882; EC 2.7.1.56]
* fruA (HALA3H3_800072): fructose PTS system EIIBC or EIIC component [K02770; EC 2.7.1.202]
* ptsN (HALA3H3_950094): nitrogen PTS system EIIA component [K02806; EC 2.7.1.-]
* ptsP (HALA3H3_1000019): phosphotransferase system, enzyme I, PtsP [K08484; EC 2.7.3.9]
* ptsO (HALA3H3_950096): phosphocarrier protein NPr [K08485]
